Organism: Homo sapiens
Category: Metabolic

## Summary
A triglyceride (TG, triacylglycerol, TAG, or triacylglyceride) is an ester derived from glycerol and three fatty acids. Triglycerides are the main constituents of body fat in humans and other animals, as well as vegetable fat. They are also present in the blood to enable the bidirectional transference of adipose fat and blood glucose from the liver, and are a major component of human skin oils. (Wikipedia) De novo biosynthesis of triglycerides is also known as the phosphatidic acid pathway, and it is mainly associated with the liver and adipose tissue. All membrane-localized enzymes are coloured dark green in the image. First, dihydroxyacetone phosphate (or glycerone phosphate) from glycolysis is used by the cytosolic enzyme glycerol-3-phosphate dehydrogenase [NAD(+)] to synthesize sn-glycerol 3-phosphate. Second, the mitochondrial outer membrane enzyme glycerol-3-phosphate acyltransferase esterifies an acyl-group to the sn-1 position of sn-glycerol 3-phosphate to form 1-acyl-sn-glycerol 3-phosphate (lysophosphatidic acid or LPA). The next three steps are localized to the endoplasmic reticulum membrane. The enzyme 1-acyl-sn-glycerol-3-phosphate acyltransferase converts LPA into phosphatidic acid (1,2-diacyl-sn-glycerol 3-phosphate) by esterifying an acyl-group to the sn-2 position of the glycerol backbone. Next, magnesium-dependent phosphatidate phosphatase catalyzes the conversion of phosphatidic acid into diacylglycerol. Last, the enzyme diacylglycerol O-acyltransferase synthesizes triacylglycerol from diacylglycerol and a fatty acyl-CoA.

## Proteins
Glycerol-3-phosphate acyltransferase 1, mitochondrial (GPAM, Q9HCL2); Glycerol-3-phosphate dehydrogenase [NAD(+)], cytoplasmic (GPD1, P21695); 1-acyl-sn-glycerol-3-phosphate acyltransferase alpha (AGPAT1, Q99943); Diacylglycerol O-acyltransferase 1 (DGAT1, O75907); Phosphatidate phosphatase LPIN1 (LPIN1, Q14693)

## Metabolites
Anteisoheptadecanoyl-CoA; Coenzyme A; DG(i-22:0/a-17:0/0:0); Dihydroxyacetone phosphate; Docosanoyl-CoA; Glycerol 3-phosphate; Hydrogen Ion; Isodocosanoyl-CoA; LPA(i-22:0/0:0); NAD; NADH; PA(i-22:0/a-17:0); Phosphate; TG(i-22:0/a-17:0/22:0); Water

## Steps
1. NADH + Dihydroxyacetone phosphate + Hydrogen Ion => NAD + Glycerol 3-phosphate; enzyme: Glycerol-3-phosphate dehydrogenase [NAD(+)], cytoplasmic (GPD1)
2. Isodocosanoyl-CoA + Glycerol 3-phosphate => Coenzyme A + LPA(i-22:0/0:0); enzyme: Glycerol-3-phosphate acyltransferase 1, mitochondrial (GPAM)
3. Anteisoheptadecanoyl-CoA + LPA(i-22:0/0:0) => Coenzyme A + PA(i-22:0/a-17:0); enzyme: 1-acyl-sn-glycerol-3-phosphate acyltransferase alpha (AGPAT1)
4. Water + PA(i-22:0/a-17:0) => DG(i-22:0/a-17:0/0:0) + Phosphate; enzyme: Phosphatidate phosphatase LPIN1 (LPIN1)
5. DG(i-22:0/a-17:0/0:0) + Docosanoyl-CoA => Coenzyme A + TG(i-22:0/a-17:0/22:0); enzyme: Diacylglycerol O-acyltransferase 1 (DGAT1)

## Linked pathways
Glycolysis via Dihydroxyacetone phosphate

## References
PMID 18238778, PMID 21873652, PMID 16214399, PMID 8944226, PMID 24549054, PMID 7772607, PMID 14702039, PMID 17974005

Pathway: De Novo Triacylglycerol Biosynthesis TG(i-22:0/a-17:0/22:0) (SMP0042025, PW042929)